Starch and sucrose metabolism in an organism or community that the file does not name
Subsystem of ModelinRefCondition_fad_c (bgoli/cbmpy-dev), a genome-scale metabolic model of an organism or community that the file does not name. It holds 3 reactions.
The model file names no subsystems; reactions are grouped by the subsystem or pathway that their identifiers have in BiGG, VMH, KEGG or MetaCyc, so a group may be only a fragment of its pathway.

1. glucosylglycerol-phosphate synthase, EC 2.4.1.213
   Glycerol 3-phosphate + ADPglucose → ADP + H+ + 2-(beta-D-Glucosyl)-sn-glycerol 3-phosphate  (cytosol)

2. glucosylglycerol 3-phosphatase, EC 3.1.3.69
   H2O + 2-(beta-D-Glucosyl)-sn-glycerol 3-phosphate → Phosphate + 2-(beta-D-Glucosyl)-sn-glycerol  (cytosol)

3. alpha-glucosidase, EC 3.2.1.20
   H2O + Maltose → 2 D-Glucose  (cytosol)